# Butanoate metabolism - Klebsiella pneumoniae 34618
KEGG pathway kpnu00650
Organism: Klebsiella pneumoniae 34618 (Prokaryotes > Bacteria > Enterobacteria > Klebsiella)
Derived from the reference map by orthology, which does not show that the pathway is active here.
Class: Metabolism > Carbohydrate metabolism

## GABA (gamma-Aminobutyrate) shunt (module M00027, partly present)
(1) L-Glutamate => 4-Aminobutanoate. Reaction R00261. No gene is listed for this step.
(2) 4-Aminobutanoate <=> Succinate semialdehyde. 4-Aminobutanoate + 2-Oxoglutarate <=> Succinate semialdehyde + L-Glutamate (R01648, EC 2.6.1.19). Catalysed by 4-aminobutyrate aminotransferase: LI86_01480; 4-aminobutyrate aminotransferase / (S)-3-amino-2-methylpropionate transaminase / 5-aminovalerate transaminase: LI86_21405.
(3) Succinate semialdehyde => Succinate. Succinate semialdehyde + NAD+ + H2O <=> Succinate + NADH + H+ (R00713, EC 1.2.1.16, 1.2.1.24). Catalysed by succinate-semialdehyde dehydrogenase / glutarate-semialdehyde dehydrogenase: LI86_23250, gabD (LI86_17015), gabD (LI86_21400); succinate-semialdehyde dehydrogenase: LI86_13335. Alternatively: Succinate semialdehyde + NADP+ + H2O <=> Succinate + NADPH + H+ (R00714, EC 1.2.1.16, 1.2.1.79). Catalysed by succinate-semialdehyde dehydrogenase / glutarate-semialdehyde dehydrogenase: LI86_23250, gabD; succinate-semialdehyde dehydrogenase: LI86_13335.

## Further reactions
* Acetyl-CoA <=> Acetoacetyl-CoA. 2 Acetyl-CoA <=> CoA + Acetoacetyl-CoA (R00238, EC 2.3.1.9). Catalysed by acetyl-CoA C-acetyltransferase: LI86_04775, LI86_13015, LI86_11100.
* Acetoacetate <=> (R)-3-Hydroxybutanoate. (R)-3-Hydroxybutanoate + NAD+ <=> Acetoacetate + NADH + H+ (R01361, EC 1.1.1.30). Catalysed by 3-hydroxybutyrate dehydrogenase: LI86_11085.
* Acetoacetate <=> Acetoacetyl-CoA. Succinyl-CoA + Acetoacetate <=> Succinate + Acetoacetyl-CoA (R00410, EC 2.8.3.5). Catalysed by 3-oxoacid CoA-transferase subunit A: LI86_11110; 3-oxoacid CoA-transferase subunit B: LI86_11105.
* Succinate <=> Fumarate. Quinone + Succinate <=> Hydroquinone + Fumarate (R02164, EC 1.3.5.1). Catalysed by succinate dehydrogenase flavoprotein subunit: sdhA (LI86_18420); succinate dehydrogenase iron-sulfur subunit: sdhB (LI86_18415); succinate dehydrogenase cytochrome b subunit: sdhC (LI86_18430); succinate dehydrogenase membrane anchor subunit: sdhD (LI86_18425); succinate dehydrogenase flavoprotein subunit: LI86_24385; succinate dehydrogenase iron-sulfur subunit: LI86_24390; succinate dehydrogenase subunit C: LI86_24395; succinate dehydrogenase subunit D: LI86_24400.
* (R)-Malate <=> Pyruvate. (R)-Malate + NAD+ <=> Pyruvate + CO2 + NADH + H+ (R00215, EC 1.1.1.83). Catalysed by tartrate dehydrogenase/decarboxylase / D-malate dehydrogenase: LI86_17000, LI86_15720.
* Pyruvate => Acetyl-CoA. Acetyl-CoA + Formate <=> CoA + Pyruvate (R00212, EC 2.3.1.54). Catalysed by formate C-acetyltransferase: LI86_09840, LI86_17380.
* Pyruvate => (S)-2-Acetolactate. (S)-2-Acetolactate + CO2 <=> 2 Pyruvate (R00226, EC 2.2.1.6). Catalysed by acetolactate synthase I/II/III large subunit: LI86_00165, LI86_04295, LI86_05670, LI86_25945, LI86_22330, LI86_11070; acetolactate synthase I/III small subunit: LI86_00170, ilvH (LI86_22325); acetolactate synthase II small subunit: ilvM (LI86_25940).
* (S)-2-Acetolactate => (R)-Acetoin. (S)-2-Acetolactate <=> (R)-Acetoin + CO2 (R02948, EC 4.1.1.5). Catalysed by acetolactate decarboxylase: LI86_11075.
* (R)-Acetoin <=> (R,R)-Butane-2,3-diol. (R,R)-Butane-2,3-diol + NAD+ <=> (R)-Acetoin + NADH + H+ (R02946, EC 1.1.1.4). Catalysed by meso-butanediol dehydrogenase / (S,S)-butanediol dehydrogenase / diacetyl reductase: LI86_11065, LI86_19145.
* Diacetyl => (R)-Acetoin. (R)-Acetoin + NAD+ <=> Diacetyl + NADH + H+ (R02855, EC 1.1.1.303). Catalysed by meso-butanediol dehydrogenase / (S,S)-butanediol dehydrogenase / diacetyl reductase: LI86_11065, LI86_19145.
* Diacetyl => (S)-Acetoin. Diacetyl + NADH + H+ <=> (S)-Acetoin + NAD+ (R09078, EC 1.1.1.304). Catalysed by meso-butanediol dehydrogenase / (S,S)-butanediol dehydrogenase / diacetyl reductase: LI86_11065, LI86_19145.
* (S)-Acetoin <=> (S,S)-Butane-2,3-diol. (S,S)-Butane-2,3-diol + NAD+ <=> (S)-Acetoin + NADH + H+ (R03707, EC 1.1.1.76). Catalysed by meso-butanediol dehydrogenase / (S,S)-butanediol dehydrogenase / diacetyl reductase: LI86_11065, LI86_19145.
* Pyruvate => Acetyl-CoA. 2 Reduced ferredoxin + Acetyl-CoA + CO2 + 2 H+ <=> 2 Oxidized ferredoxin + Pyruvate + CoA (R01196, EC 1.2.7.1). Catalysed by pyruvate-ferredoxin/flavodoxin oxidoreductase: LI86_14350.
* Butanal => Butanoyl-CoA. Butanal + CoA + NAD+ <=> Butanoyl-CoA + NADH + H+ (R01172, EC 1.2.1.10). Catalysed by acetaldehyde dehydrogenase / alcohol dehydrogenase: LI86_10335; acetaldehyde dehydrogenase: LI86_10790.
* Crotonoyl-CoA <=> (S)-3-Hydroxybutanoyl-CoA. (S)-3-Hydroxybutanoyl-CoA <=> Crotonoyl-CoA + H2O (R03026, EC 4.2.1.17). Catalysed by enoyl-CoA hydratase: LI86_14255; 3-hydroxyacyl-CoA dehydrogenase / enoyl-CoA hydratase / 3-hydroxybutyryl-CoA epimerase: fadJ (LI86_07450); 3-hydroxyacyl-CoA dehydrogenase / enoyl-CoA hydratase / 3-hydroxybutyryl-CoA epimerase / enoyl-CoA isomerase: fadB (LI86_25560).
* (S)-3-Hydroxybutanoyl-CoA <=> Acetoacetyl-CoA. (S)-3-Hydroxybutanoyl-CoA + NAD+ <=> Acetoacetyl-CoA + NADH + H+ (R01975, EC 1.1.1.35). Catalysed by 3-hydroxyacyl-CoA dehydrogenase / enoyl-CoA hydratase / 3-hydroxybutyryl-CoA epimerase: fadJ; 3-hydroxyacyl-CoA dehydrogenase / enoyl-CoA hydratase / 3-hydroxybutyryl-CoA epimerase / enoyl-CoA isomerase: fadB.
* (S)-3-Hydroxybutanoyl-CoA <=> Acetoacetyl-CoA. (S)-3-Hydroxybutanoyl-CoA + NADP+ <=> Acetoacetyl-CoA + NADPH + H+ (R01976, EC 1.1.1.157). Catalysed by 3-hydroxybutyryl-CoA dehydrogenase: LI86_11095, LI86_14245.
* (S)-3-Hydroxybutanoyl-CoA <=> (R)-3-Hydroxybutanoyl-CoA (R03276, EC 5.1.2.3). Catalysed by 3-hydroxyacyl-CoA dehydrogenase / enoyl-CoA hydratase / 3-hydroxybutyryl-CoA epimerase: fadJ; 3-hydroxyacyl-CoA dehydrogenase / enoyl-CoA hydratase / 3-hydroxybutyryl-CoA epimerase / enoyl-CoA isomerase: fadB.
* Glutaconyl-1-CoA => Crotonoyl-CoA. Glutaconyl-1-CoA <=> Crotonoyl-CoA + CO2 (R03028, EC 1.3.8.6, 7.2.4.5). Catalysed by carboxybiotin decarboxylase: LI86_22620.
* meso-2,3-Butanediol <=> (R)-Acetoin. meso-2,3-Butanediol + NAD+ <=> (R)-Acetoin + NADH + H+ (R10505, EC 1.1.1.-). Catalysed by meso-butanediol dehydrogenase / (S,S)-butanediol dehydrogenase / diacetyl reductase: LI86_11065, LI86_19145.

## Compounds on the reference map, across all species
Pyruvate; Acetyl-CoA; L-Glutamate; 2-Oxoglutarate; Succinate; Succinyl-CoA; Fumarate; Methanol; Butanoyl-CoA; Acetoacetate; Acetone; Succinate semialdehyde; Butanoic acid; Acetoacetyl-CoA; 4-Aminobutanoate; (S)-3-Hydroxy-3-methylglutaryl-CoA; (R)-Malate; Diacetyl; (R)-Acetoin; Crotonoyl-CoA; 4-Hydroxybutanoic acid; (R)-3-Hydroxybutanoate; (S)-3-Hydroxybutanoyl-CoA; Maleic acid; Butanal; (S)-Acetoin; Propan-2-ol; Vinylacetyl-CoA; Glutaconyl-1-CoA; Butanoylphosphate; 2-Hydroxyglutarate; (R,R)-Butane-2,3-diol; (S,S)-Butane-2,3-diol; 2-Hydroxyglutaryl-CoA; (R)-3-Hydroxybutanoyl-CoA; (R)-3-((R)-3-Hydroxybutanoyloxy)butanoate; (S)-2-Acetolactate; 1-Butanol; Poly-beta-hydroxybutyrate; 3-Butynoate; 3-Butyn-1-al; 3-Butyn-1-ol; 4-Hydroxybutyryl-CoA; Methyl acetate; meso-2,3-Butanediol; Propane; Butane

## Related pathways
* Glycolysis / Gluconeogenesis; Citrate cycle (TCA cycle); Alanine, aspartate and glutamate metabolism; Arginine and proline metabolism; Pyruvate metabolism; Vitamin B6 metabolism
